One subsystem of Prevotella_sp._TF2-5_[PrespTF25_FD]-draft (thh32/MiMiC2), a genome-scale metabolic model of Prevotella sp.: 4 reactions and 3 genes.

1. D-arabinose-5-phosphate aldose-ketose-isomerase, EC 5.3.1.13
   D-Arabinose5-phosphate <=> D-Ribulose5-phosphate  (cytosol)
   Genes: scaffold00002_143127_142213
   KEGG R01530; MetaNetX MNXR95132

2. phosphoenolpyruvate:D-arabinose-5-phosphate C-(1-carboxyvinyl)transferase (phosphate-hydrolysing, 2-carboxy-2-oxoethyl-forming), EC 2.5.1.55, 4.1.2.16
   H2O + Phosphoenolpyruvate + D-Arabinose5-phosphate => Phosphate + 3-Deoxy-D-manno-octulosonate8-phosphate  (cytosol)
   Genes: scaffold00002_143870_143148
   MetaNetX MNXR100934

3. 3-Deoxy-D-manno-octulosonate-8-phosphate 8-phosphohydrolase, EC 3.1.3.45
   H2O + 3-Deoxy-D-manno-octulosonate8-phosphate => Phosphate + KDO  (cytosol)
   MetaNetX MNXR108110

4. CTP:3-deoxy-D-manno-octulosonate cytidylyltransferase, EC 2.7.7.38
   CTP + KDO => H+ + PPi + CMP-KDO  (cytosol)
   Genes: scaffold00011_130906_131619
   KEGG R03351; MetaNetX MNXR108111

Genes: scaffold00002_143127_142213, scaffold00002_143870_143148, scaffold00011_130906_131619

Subsystem: CMP-3-deoxy-D-manno-octulosonate biosynthesis